Path2Models BMID000000142544: Pyrimidine metabolism
Organism: Chlamydia trachomatis serovar E (strain Sweden2)
45 reactions and 36 genes.
The model assigns no subsystems; reactions are grouped by the KEGG pathway of their KEGG reaction, so a group may be only a fragment of its pathway. Arrows are two-way because the pipeline did not curate directions.

1. ATP:UMP phosphotransferase (MNXR56029_i), EC 2.7.4.14, 2.7.4.22, 2.7.4.25, 2.7.4.4
   UDP + ADP <-> ATP + UMP(2-)  (intracellular)
   Genes: SW2_6901 or SW2_4611 or MetaCyc_GJU4_479_MONOMER or MetaCyc_GJU4_717_MONOMER

2. Uridine 5'-monophosphate phosphohydrolase (MNXR3875_i), EC 3.1.3.1, 3.1.3.2, 3.1.3.25, 3.1.3.31, 3.1.3.5, 3.1.4.16
   H2O + UMP(2-) <-> uridine + phosphate  (intracellular)
   Genes: SW2_2191

3. GTP:uridine 5'-phosphotransferase (MNXR56043_i), EC 2.7.1.48
   H(+) + uridine + GTP <-> H(+) + GDP(2-) + UMP(2-)  (intracellular)

4. GTP:cytidine 5'-phosphotransferase (MNXR55181_i), EC 2.7.1.-, 2.7.1.48
   H(+) + cytidine + GTP <-> H(+) + GDP(2-) + CMP  (intracellular)

5. Uridine triphosphate pyrophosphohydrolase (MNXR3903_i), EC 3.1.3.31, 3.1.4.1, 3.6.1.19, 3.6.1.23, 3.6.1.8, 3.6.1.9
   H(+) + diphosphate(3-) + UMP(2-) <-> UTP (3-) + H2O  (intracellular)
   Genes: SW2_6161

6. UTP:RNA uridylyltransferase (MNXR59158_i), EC 2.7.7.48, 2.7.7.52, 2.7.7.6
   diphosphate(3-) + A 3'-phosphopolynucleotide <-> UTP (3-) + A 3'-phosphopolynucleotide  (intracellular)
   Genes: SW2_3161 or SW2_3171 or SW2_5171

7. polyribonucleotide:phosphate uridylyltransferase (MNXR59153_i), EC 2.7.7.8
   UDP + A 3'-phosphopolynucleotide <-> A 3'-phosphopolynucleotide + phosphate  (intracellular)
   Genes: SW2_8571

8. CTP:RNA cytidylyltransferase (DNA-directed) (MNXR59157_i), EC 2.7.7.48, 2.7.7.6
   A 3'-phosphopolynucleotide + CTP(3-) <-> diphosphate(3-) + A 3'-phosphopolynucleotide  (intracellular)
   Genes: SW2_3161 or SW2_3171 or SW2_5171

9. polyribonucleotide:phosphate cytidylyltransferase (MNXR59155_i), EC 2.7.7.8
   CDP + A 3'-phosphopolynucleotide <-> A 3'-phosphopolynucleotide + phosphate  (intracellular)
   Genes: SW2_8571

10. Deoxycytidine triphosphate:DNA deoxynucleotidyltransferase (DNA-directed) (MNXR14584_i), EC 2.7.7.7
   diphosphate(3-) + DNA <-> dCTP(3-) + DNA  (intracellular)
   Genes: SW2_0481 or SW2_0761 or SW2_1881 or SW2_2631 or SW2_3381 or SW2_5021 or SW2_5461 or SW2_5551

11. ATP:dCDP phosphotransferase (MNXR55764_i), EC 2.7.4.6
   H(+) + ATP + dCDP <-> dCTP(3-) + ADP  (intracellular)
   Genes: SW2_5101 or MetaCyc_GJU4_531_MONOMER

12. dCTP aminohydrolase (MNXR1475_i), EC 3.5.4.13, 3.5.4.14
   H(+) + H2O + dCTP(3-) <-> NH4(+) + dUTP(3-)  (intracellular)
   Genes: SW2_0391 or MetaCyc_GJU4_41_MONOMER

13. dUTP nucleotidohydrolase (MNXR1816_i), EC 3.6.1.19, 3.6.1.23
   H2O + dUTP(3-) <-> H(+) + diphosphate(3-) + dUMP  (intracellular)
   Genes: SW2_2941 or SW2_6161 or MetaCyc_GJU4_306_MONOMER

14. ATP:dUMP phosphotransferase (MNXR56041_i), EC 2.7.4.14, 2.7.4.22, 2.7.4.25, 2.7.4.4, 2.7.4.9, 2.7.4.-
   dUDP + ADP <-> dUMP + ATP  (intracellular)
   Genes: SW2_1891

15. 5,10-Methylenetetrahydrofolate:dUMP C-methyltransferase (MNXR5095_i), EC 2.1.1.45
   (6R)-5,10-methylenetetrahydrofolate + dUMP <-> dTMP + dihydrofolate(2-)  (intracellular)
   Genes: MetaCyc_GJU4_645_MONOMER

16. ATP:dTMP phosphotransferase (MNXR55303_i), EC 2.7.4.12, 2.7.4.9
   dTDP + ADP <-> dTMP + ATP  (intracellular)
   Genes: SW2_1891 or MetaCyc_GJU4_197_MONOMER

17. Thymidylate 5'-phosphohydrolase (MNXR3878_i), EC 3.1.3.35, 3.1.3.5
   H2O + dTMP <-> thymidine + phosphate  (intracellular)
   Genes: SW2_2191

18. ATP:thymidine 5'-phosphotransferase (MNXR5091_i), EC 2.7.1.21
   H(+) + dTMP + ADP <-> ATP + thymidine  (intracellular)

19. thymidine:phosphate deoxy-alpha-D-ribosyltransferase (MNXR5093_i), EC 2.4.2.2, 2.4.2.4
   thymidine + phosphate <-> thymine + 2-deoxy-alpha-D-ribose 1-phosphate(2-)  (intracellular)

20. deoxythymidine triphosphate:DNA deoxynucleotidyltransferase (DNA-directed) (MNXR14585_i), EC 2.7.7.7
   diphosphate(3-) + DNA <-> dTTP(3-) + DNA  (intracellular)
   Genes: SW2_0481 or SW2_0761 or SW2_1881 or SW2_2631 or SW2_3381 or SW2_5021 or SW2_5461 or SW2_5551

21. ATP:dTDP phosphotransferase (MNXR55761_i), EC 2.7.4.6
   H(+) + dTDP + ATP <-> dTTP(3-) + ADP  (intracellular)
   Genes: SW2_5101 or MetaCyc_GJU4_531_MONOMER

22. UMP:diphosphate phospho-alpha-D-ribosyltransferase (MNXR56037_i), EC 2.4.2.9
   uracil + 5-phosphoribosyl diphosphate <-> diphosphate(3-) + UMP(2-)  (intracellular)

23. ATP:uridine 5'-phosphotransferase (MNXR5306_i), EC 2.7.1.48
   H(+) + ADP + UMP(2-) <-> uridine + ATP  (intracellular)

24. Uridine:phosphate alpha-D-ribosyltransferase (MNXR4548_i), EC 2.4.2.2, 2.4.2.3
   uridine + phosphate <-> uracil + alpha-D-ribose 1-phosphate(2-)  (intracellular)

25. Cytosine aminohydrolase (MNXR1306_i), EC 3.5.4.1
   H(+) + H2O + cytosine <-> NH4(+) + uracil  (intracellular)
   Genes: MetaCyc_GJU4_899_MONOMER

26. CTP aminohydrolase (MNXR1476_i), EC 3.5.4.13
   H(+) + H2O + CTP(3-) <-> UTP (3-) + NH4(+)  (intracellular)
   Genes: SW2_0391

27. UTP:ammonia ligase (ADP-forming) (MNXR1317_i), EC 6.3.4.2
   2 H(+) + CTP(3-) + ADP + phosphate <-> UTP (3-) + NH4(+) + ATP  (intracellular)
   Genes: SW2_1841

28. Cytidine aminohydrolase (MNXR1374_i), EC 3.5.4.5
   H(+) + H2O + cytidine <-> NH4(+) + uridine  (intracellular)

29. ATP:UDP phosphotransferase (MNXR55759_i), EC 2.7.4.6
   H(+) + UDP + ATP <-> UTP (3-) + ADP  (intracellular)
   Genes: SW2_5101 or MetaCyc_GJU4_531_MONOMER

30. UTP:L-glutamine amido-ligase (ADP-forming) (MNXR32700_i), EC 6.3.4.2
   2 H(+) + CTP(3-) + ADP + L-glutamate + phosphate <-> UTP (3-) + H2O + ATP + L-glutamine zwitterion  (intracellular)
   Genes: SW2_1841 or MetaCyc_GJU4_192_MONOMER

31. UTP phosphohydrolase (MNXR55756_i), EC 3.1.3.31, 3.1.3.8, 3.6.1.15, 3.6.1.28, 3.6.1.3, 3.6.1.39, 3.6.1.5, 3.6.1.6, 3.6.1.9, 3.6.3.44, 3.6.4.1, 3.6.4.12, 3.6.4.13, 3.6.4.2, 3.6.4.8, 3.6.4.9
   H(+) + H(+) + UDP + phosphate <-> UTP (3-) + H2O  (intracellular)

32. UDP phosphohydrolase (MNXR55754_i), EC 3.1.3.31, 3.6.1.15, 3.6.1.22, 3.6.1.42, 3.6.1.5, 3.6.1.6, 3.6.1.9, 3.6.4.9
   UDP + H2O <-> H(+) + UMP(2-) + phosphate  (intracellular)

33. ATP:dUDP phosphotransferase (MNXR55763_i), EC 2.7.4.6
   H(+) + ATP + dUDP <-> dUTP(3-) + ADP  (intracellular)
   Genes: SW2_5101 or MetaCyc_GJU4_531_MONOMER

34. Cytidine-5'-monophosphate phosphohydrolase (MNXR3877_i), EC 3.1.3.1, 3.1.3.2, 3.1.3.5
   H2O + CMP <-> cytidine + phosphate  (intracellular)
   Genes: SW2_2191

35. ATP:cytidine 5'-phosphotransferase (MNXR1376_i), EC 2.7.1.-, 2.7.1.48, 2.7.1.76
   H(+) + CMP + ADP <-> ATP + cytidine  (intracellular)

36. 2'-Deoxyuridine 5'-diphosphate:oxidized-thioredoxin 2'-oxidoreductase (MNXR55892_i), EC 1.17.4.1
   thioredoxin + UDP <-> thioredoxin disulfide + H2O + dUDP  (intracellular)
   Genes: SW2_8421 or SW2_8431 or MetaCyc_GJU4_880_MONOMER or MetaCyc_GJU4_881_MONOMER

37. NADPH:oxidized-thioredoxin oxidoreductase (MNXR5117_i), EC 1.6.4.5, 1.8.1.9
   H(+) + thioredoxin disulfide + NADPH <-> thioredoxin + NADP(+)  (intracellular)
   Genes: SW2_1001 or MetaCyc_GJU4_103_MONOMER

38. 2'-Deoxycytidine diphosphate:oxidized-thioredoxin 2'-oxidoreductase (MNXR55890_i), EC 1.17.4.1
   thioredoxin + CDP <-> thioredoxin disulfide + H2O + dCDP  (intracellular)
   Genes: SW2_8421 or SW2_8431 or MetaCyc_GJU4_880_MONOMER or MetaCyc_GJU4_881_MONOMER

39. ATP:dCMP phosphotransferase (MNXR55188_i), EC 2.7.4.14, 2.7.4.25, 2.7.4.-
   dCDP + ADP <-> dCMP(2-) + ATP  (intracellular)
   Genes: SW2_4611 or MetaCyc_GJU4_479_MONOMER

40. 2'-Deoxycytidine 5'-monophosphate phosphohydrolase (MNXR3876_i), EC 3.1.3.-, 3.1.3.5
   H2O + dCMP(2-) <-> 2'-deoxycytidine + phosphate  (intracellular)
   Genes: SW2_2191

41. dCDP nucleotidohydrolase (MNXR55753_i), EC 3.6.1.12, 3.6.1.15, 3.6.1.19, 3.6.1.6, 3.6.1.9
   H2O + dCDP <-> H(+) + dCMP(2-) + phosphate  (intracellular)
   Genes: SW2_4611

42. ATP:CDP phosphotransferase (MNXR55760_i), EC 2.7.4.3, 2.7.4.6
   H(+) + CDP + ATP <-> CTP(3-) + ADP  (intracellular)
   Genes: SW2_5101 or MetaCyc_GJU4_531_MONOMER

43. CTP phosphohydrolase (MNXR55788_i), EC 3.1.3.2, 3.1.3.8, 3.1.4.16, 3.1.4.37, 3.6.1.15, 3.6.1.28, 3.6.1.3, 3.6.1.5, 3.6.1.6, 3.6.1.9, 3.6.3.44, 3.6.4.1, 3.6.4.12, 3.6.4.13, 3.6.4.2, 3.6.4.8, 3.6.4.9
   H2O + CTP(3-) <-> H(+) + CDP + phosphate  (intracellular)

44. ATP:CMP phosphotransferase (MNXR55182_i), EC 2.7.4.14, 2.7.4.25, 2.7.4.3
   CDP + ADP <-> ATP + CMP  (intracellular)
   Genes: SW2_4611 or MetaCyc_GJU4_479_MONOMER

45. CDP phosphohydrolase (MNXR59079_i), EC 3.1.3.2, 3.1.3.31, 3.1.4.16, 3.1.4.37, 3.6.1.15, 3.6.1.5, 3.6.1.6, 3.6.1.9, 3.6.4.9
   H2O + CDP <-> H(+) + CMP + phosphate  (intracellular)

Genes: SW2_8421, SW2_8431, MetaCyc_GJU4_880_MONOMER, MetaCyc_GJU4_881_MONOMER, SW2_6901, SW2_4611, MetaCyc_GJU4_479_MONOMER, MetaCyc_GJU4_717_MONOMER, SW2_8571, SW2_3161, SW2_3171, SW2_5171, SW2_5101, MetaCyc_GJU4_531_MONOMER, SW2_0391, SW2_1841, MetaCyc_GJU4_192_MONOMER, SW2_2191, SW2_1001, MetaCyc_GJU4_103_MONOMER, MetaCyc_GJU4_41_MONOMER, SW2_0481, SW2_0761, SW2_1881, SW2_2631, SW2_3381, SW2_5021, SW2_5461, SW2_5551, SW2_2941, SW2_6161, MetaCyc_GJU4_306_MONOMER, SW2_1891, MetaCyc_GJU4_197_MONOMER, MetaCyc_GJU4_899_MONOMER, MetaCyc_GJU4_645_MONOMER